A KEGG organism pathway
Organism: Lacticaseibacillus rhamnosus LOCK900 (Prokaryotes > Bacteria > Bacilli > Lacticaseibacillus)
Projected from a reference pathway through KEGG orthologs, so not all of it need apply to this organism.

Reaction sequence 1:
1. Ascorbate => L-Ascorbate 6-phosphate. Protein N(pi)-phospho-L-histidine + Ascorbate <=> Protein histidine + L-Ascorbate 6-phosphate (R07671, EC 2.7.1.194). Catalysed by ascorbate PTS system EIIA or EIIAB component: LOCK900_0414, LOCK900_0440; ascorbate PTS system EIIB component: LOCK900_0373, LOCK900_0416, LOCK900_0441, LOCK900_2730; ascorbate PTS system EIIC component: LOCK900_0180, LOCK900_0374, LOCK900_0415, LOCK900_0442, LOCK900_2731.
2. L-Ascorbate 6-phosphate => 3-Dehydro-L-gulonate 6-phosphate. L-Ascorbate 6-phosphate + H2O <=> 3-Dehydro-L-gulonate 6-phosphate (R07677, EC 3.1.1.-). Catalysed by L-ascorbate 6-phosphate lactonase: LOCK900_0417, LOCK900_2733.
3. 3-Dehydro-L-gulonate 6-phosphate => L-Xylulose 5-phosphate. 3-Dehydro-L-gulonate 6-phosphate + H+ <=> L-Xylulose 5-phosphate + CO2 (R07125, EC 4.1.1.85). Catalysed by 3-dehydro-L-gulonate-6-phosphate decarboxylase: LOCK900_2729.
4. L-Xylulose 5-phosphate => L-Ribulose 5-phosphate. L-Ribulose 5-phosphate <=> L-Xylulose 5-phosphate (R03244, EC 5.1.3.22). Catalysed by L-ribulose-5-phosphate 3-epimerase: LOCK900_2727.
5. L-Ribulose 5-phosphate <=> D-Xylulose 5-phosphate (R05850, EC 5.1.3.4). Catalysed by L-ribulose-5-phosphate 4-epimerase: LOCK900_2724.

Further reactions:
* beta-D-Glucuronoside => D-Glucuronate. H2O + beta-D-Glucuronoside <=> D-Glucuronate + Alcohol (R01478, EC 3.2.1.31). Catalysed by beta-glucuronidase: LOCK900_0045.
* 3-Dehydro-L-gulonate => 3-Dehydro-L-gulonate 6-phosphate. 3-Dehydro-L-gulonate + ATP <=> 3-Dehydro-L-gulonate 6-phosphate + ADP (R07127, EC 2.7.1.53). Catalysed by L-xylulokinase: LOCK900_0384.

The pathway described above: Ascorbate and aldarate metabolism - Lacticaseibacillus rhamnosus LOCK900
KEGG pathway lro00053
Class: Metabolism > Carbohydrate metabolism

Modules complete in this genome:
* Ascorbate degradation, ascorbate => D-xylulose-5P (M00550)
